2702.147 (emmamglass/Gardnerella_Pangenome): Starch and sucrose metabolism
Organism: Gardnerella vaginalis
14 reactions and 15 genes.
The model file names no subsystems; reactions are grouped by the subsystem or pathway that their identifiers have in BiGG, VMH, KEGG or MetaCyc, so a group may be only a fragment of its pathway.
Gene identifiers with a prefix, such as aarg:Aargi30884_05980, appear to be sequence matches in KEGG and can belong to other species.

reaction | equation | compartment | EC | gene rule | PMID
beta-D-Glucose 1-phosphate 1,6-phosphomutase | beta-D-Glucose 1-phosphate ⇌ beta-D-Glucose 6-phosphate | cytosol | 5.4.2.6 | aarg:Aargi30884_05980 or bvv:BHK69_26405 | -
Glycoside Hydrolase Family 77 Protein, Located In Cytosol | Maltose ⇌ D-Glucose + Amylose | cytosol | 2.4.1.25 | gva:HMPREF0424_0251 or gva:HMPREF0424_1299 | -
D-Glucoside glucohydrolase | D-Glucoside + H2O ⇌ ROH + D-Glucose | cytosol | 3.2.1.21 | noa:BKM31_32915 | -
1,4-alpha-D-Glucan:orthophosphate alpha-D-glucosyltransferase | Amylose + Glucose-1-phosphate ⇌ Starch + Phosphate | cytosol | 2.4.1.1 | gva:HMPREF0424_0251 or gva:HMPREF0424_1298 or gvg:HMPREF0421_21227 or gva:HMPREF0424_0023 or gva:HMPREF0424_1299 | -
R09995 | H2O + Starch ⇌ TRHL | cytosol | - | gva:HMPREF0424_0619 | -
Maltose alpha-D-glucosylmutase | Maltose ⇌ TRHL | cytosol | 5.4.99.16 | gva:HMPREF0424_1294 | -
maltose glucohydrolase | H2O + Maltose ⇌ 2 ALPHA-D-GLUCOSE | cytosol | 3.2.1.20 | gwc:GWCH70_0704 | -
R06088 | H2O + Sucrose ⇌ FRUCTOSE + ALPHA-D-GLUCOSE | cytosol | 3.2.1.20, 3.2.1.26, 3.2.1.48 | gwc:GWCH70_0704 | -
Isomaltose 6-alpha-D-glucanohydrolase | Brachiose + H2O ⇌ beta-D-Glucose + ALPHA-D-GLUCOSE | cytosol | 3.2.1.10 | gva:HMPREF0424_1332 | -
Cellobiose Glucohydrolase | CELB + H2O ⇌ 2 beta-D-Glucose | cytosol | 3.2.1.21 | noa:BKM31_32915 | -
Hexokinase | ATP + FRUCTOSE ⇌ ADP + H+ + 6-O-phosphonato-beta-D-fructofuranose | cytosol | 2.7.1.1, 2.7.1.4 | gva:HMPREF0424_0462 | -
Cyclomaltodextrin dextrin-hydrolase (decyclizing) | Cyclomaltodextrin + H2O ⇌ Maltodextrin | cytosol | 3.2.1.54 | hea:HL652_19300 | -
1,4-alpha-D-glucan glucohydrolase | H2O → beta-D-Glucose | cytosol | 3.2.1.21, 3.2.1.3 | noa:BKM31_32915 | -
D-xylose xylohydrolase | H2O → beta-D-Xylose | cytosol | 3.2.1.37 | hol:HORIV_58920 | -

Genes: aarg:Aargi30884_05980, bvv:BHK69_26405, gva:HMPREF0424_0251, gva:HMPREF0424_1298, gvg:HMPREF0421_21227, gva:HMPREF0424_0023, gva:HMPREF0424_1299, gwc:GWCH70_0704, gva:HMPREF0424_0619, hea:HL652_19300, gva:HMPREF0424_1332, gva:HMPREF0424_0462, noa:BKM31_32915, hol:HORIV_58920, gva:HMPREF0424_1294